One subsystem of Lactobacillus salivarius strain JCM 1040 (Tjmoutinho/Lactobacillus), a genome-scale metabolic model of Ligilactobacillus salivarius: 8 reactions and 10 genes.
The model file names no subsystems; reactions are grouped by the subsystem or pathway that their identifiers have in BiGG, VMH, KEGG or MetaCyc, so a group may be only a fragment of its pathway.

- Pyruvate + D-methylmalonyl-CoA <-> Oxaloacetate + Propionyl-CoA in the cytosol. (S)-2-Methyl-3-oxopropanoyl-CoA:pyruvate carboxyltransferase (EC 2.1.3.1), encoded by 1624__SBML_DOT7SBML_DOT__peg_._1172.
- Pyruvate + Malonyl-CoA <-> Acetyl-CoA + Oxaloacetate in the cytosol. Malonyl-CoA:pyruvate carboxytransferase (EC 2.1.3.1), encoded by 1624__SBML_DOT7SBML_DOT__peg_._1172.
- CoA + 2-Oxobutyrate <-> Formate + Propionyl-CoA in the cytosol. propanoyl-CoA:formate C-propanoyltransferase (EC 2.3.1.-, 2.3.1.54), encoded by 1624__SBML_DOT7SBML_DOT__peg_._945.
- Phosphate + Propionyl-CoA <-> CoA + Propionyl phosphate in the cytosol. propanoyl-CoA:phosphate propanoyltransferase (EC 2.3.1.-, 2.3.1.222, 2.3.1.8), encoded by 1624__SBML_DOT7SBML_DOT__peg_._203.
- ATP + Propionate <-> ADP + Propionyl phosphate in the cytosol. ATP:propanoate phosphotransferase (EC 2.7.2.1, 2.7.2.15), encoded by 1624__SBML_DOT7SBML_DOT__peg_._164 or 1624__SBML_DOT7SBML_DOT__peg_._357.
- NADP + CoA + 3-Oxopropanoate <-> NADPH + H+ + Malonyl-CoA in the cytosol. 3-oxopropanoate:NADP+ oxidoreductase (CoA-malonylating) (EC 1.2.1.-, 1.2.1.18, 1.2.1.75), encoded by 1624__SBML_DOT7SBML_DOT__peg_._1226.
- H2O + D-methylmalonyl-CoA <-> CoA + H+ + Methylmalonate in the cytosol. (S)-Methylmalonyl-CoA hydrolase (EC 3.1.2.17), encoded by 1624__SBML_DOT7SBML_DOT__peg_._752.
- NAD + 2-Hydroxybutyrate <-> NADH + H+ + 2-Oxobutyrate in the cytosol. 2-Hydroxybutyrate:NAD+ oxidoreductase (EC 1.1.1.27), encoded by 1624__SBML_DOT7SBML_DOT__peg_._1620 or 1624__SBML_DOT7SBML_DOT__peg_._397 or 1624__SBML_DOT7SBML_DOT__peg_._616.

Genes: 1624__SBML_DOT7SBML_DOT__peg_._1172, 1624__SBML_DOT7SBML_DOT__peg_._945, 1624__SBML_DOT7SBML_DOT__peg_._1226, 1624__SBML_DOT7SBML_DOT__peg_._203, 1624__SBML_DOT7SBML_DOT__peg_._164, 1624__SBML_DOT7SBML_DOT__peg_._357, 1624__SBML_DOT7SBML_DOT__peg_._752, 1624__SBML_DOT7SBML_DOT__peg_._1620, 1624__SBML_DOT7SBML_DOT__peg_._397, 1624__SBML_DOT7SBML_DOT__peg_._616

Subsystem: Propanoate metabolism